AGORA2 Enterococcus faecium E1972: Glutamate metabolism
Organism: Enterococcus faecium E1972
4 reactions and 4 genes.

- D-Glutamate <=> L-glutamate in the cytosol. glutamate racemase (EC 5.1.1.3), encoded by 1138916.3.1121.peg.
- 2-Oxoglutarate + L-alanine <=> L-glutamate + Pyruvate in the cytosol. L-Alanine Transaminase (EC 2.6.1.2), encoded by 1138916.3.1236.peg.
- ATP + L-glutamate + Ammonium => ADP + L-glutamine + H+ + phosphate in the cytosol. Glutamine Synthetase (EC 6.3.1.2), encoded by 1138916.3.1637_18.peg.
- L-glutamate + H2O + NADP+ <=> 2-Oxoglutarate + H+ + NADPH + Ammonium in the cytosol. glutamate dehydrogenase (NADP) (EC 1.4.1.4), encoded by 1138916.3.595_8.peg.

Genes: 1138916.3.1236.peg, 1138916.3.1637_18.peg, 1138916.3.595_8.peg, 1138916.3.1121.peg